Ascorbate and aldarate metabolism in Haloterrigena turkmenica (strain ATCC 51198 / DSM 5511 / NCIMB 13204 / VKM B-1734)
Subsystem of Path2Models BMID000000140444, a genome-scale metabolic model of Haloterrigena turkmenica (strain ATCC 51198 / DSM 5511 / NCIMB 13204 / VKM B-1734). It holds 4 reactions and 9 genes.
The model assigns no subsystems; reactions are grouped by the KEGG pathway of their KEGG reaction, so a group may be only a fragment of its pathway. Arrows are two-way because the pipeline did not curate directions.

1. 2,5-dioxopentanoate:NADP+ 5-oxidoreductase (MNXR5727_i), EC 1.2.1.-, 1.2.1.26, 1.2.1.3
   H2O + NADP(+) + 2,5-dioxopentanoate ⇌ 2 H(+) + 2-oxoglutarate + NADPH  (intracellular)
   Genes: HTUR_RS02495 [Htur_0498] or HTUR_RS02640 [Htur_0525] or HTUR_RS19750 [Htur_4012] or xacF [Htur_4209] or xacF [Htur_4431] or xacF [Htur_4482]

2. R07677 (MNXR30752_i), EC 3.1.1.-
   H2O + L-ascorbate-6-phosphate ⇌ H(+) + 3-dehydro-L-gulonate 6-phosphate  (intracellular)
   Genes: HTUR_RS08865 [Htur_1805] or HTUR_RS21455 [Htur_4386]

3. UDP-glucose:NAD+ 6-oxidoreductase (MNXR24865_i), EC 1.1.1.22
   H2O + UDP-D-glucose(2-) + 2 NAD(+) ⇌ 3 H(+) + 2 NADH(2-) + UDP-alpha-D-glucuronate(3-)  (intracellular)
   Genes: aglM [Htur_2781] or MetaCyc_GH7B_1167_MONOMER or MetaCyc_GH7B_2834_MONOMER

4. D-Glucuronolactone:NAD+ oxidoreductase (MNXR31570_i), EC 1.2.1.3
   3 H(+) + NADH(2-) + D-glucarate ⇌ D-glucurono-6,3-lactone + 2 H2O + NAD(+)  (intracellular)
   Genes: HTUR_RS02495 [Htur_0498] or HTUR_RS02640 [Htur_0525] or HTUR_RS19750 [Htur_4012] or xacF [Htur_4209] or xacF [Htur_4431] or xacF [Htur_4482]

Genes: aglM, MetaCyc_GH7B_1167_MONOMER, MetaCyc_GH7B_2834_MONOMER, HTUR_RS02495, HTUR_RS02640, HTUR_RS19750, xacF, HTUR_RS08865, HTUR_RS21455